One subsystem of Bacillus_subtilis_subsp__subtilis_str__168_SEED_model (cdanielmachado/carveme_paper), a genome-scale metabolic model of Bacillus subtilis: 4 reactions and 5 genes.
The model file names no subsystems; reactions are grouped by the subsystem or pathway that their identifiers have in BiGG, VMH, KEGG or MetaCyc, so a group may be only a fragment of its pathway.

- H2O + H+ + 2-Phenylacetamide <-> NH3 + PACT in the cytosol_0. 2-phenylacetamide amidohydrolase (EC 3.5.1.4), encoded by mtnU [BSU13570].
- NAD + 4 H+ + (3S)-3-Hydroxyadipyl-CoA <-> NADH + 3-Oxoadipyl-CoA in the cytosol_0. (S)-3-hydroxyacyl-CoA:NAD+ oxidoreductase (EC 1.1.1.157, 1.1.1.35), encoded by (fadN [BSU32840] and fadN [BSU32840]) or fadN [BSU32840].
- L-Phenylalanine <-> NH3 + (E)-Cinnamate in the cytosol_0. L phenylalanine ammonia lyase trans cinnamate forming (EC 4.3.1.24, 4.3.1.25, 4.3.1.5), encoded by hutH [BSU39350].
- 2-Oxoglutarate + L-Phenylalanine <-> L-Glutamate + Phenylpyruvate in the cytosol_0. L-Phenylalanine:2-oxoglutarate aminotransferase (EC 2.6.1.1, 2.6.1.5, 2.6.1.57), encoded by yhdR [BSU09570] or (hisC [BSU22620] and hisC [BSU22620]).

Genes: mtnU, fadN, hutH, yhdR, hisC

Subsystem: Phenylalanine metabolism